Gut microbiome atlas model msp_0096: Nicotinate and nicotinamide metabolism
Organism: Bacteroides sp. CAG:443 (metagenomic species pangenome msp_0096)
16 reactions.
The model file names no subsystems; reactions are grouped by the subsystem or pathway that their identifiers have in BiGG, VMH, KEGG or MetaCyc, so a group may be only a fragment of its pathway.

1. NAD+ phosphohydrolase (rxn00076), EC 3.6.1.22, 3.6.1.9
   H2O + NAD -> AMP + Nicotinamide ribonucleotide  (cytosol)

2. ATP:nicotinamide-nucleotide adenylyltransferase (rxn00105), EC 2.7.7.1, 2.7.7.18
   ATP + Nicotinamide ribonucleotide <-> NAD + PPi  (cytosol)

3. Nicotinamide-D-ribonucleotide amidohydrolase (rxn01669), EC 3.5.1.42
   H2O + Nicotinamide ribonucleotide -> NH3 + Nicotinate ribonucleotide  (cytosol)

4. Nicotinate D-ribonucleotide:pyrophosphate phosphoribosyltransferase (rxn01265), EC 2.4.2.11
   PPi + Nicotinate ribonucleotide <-> H+ + PRPP + Niacin  (cytosol)

5. Nicotinate-nucleotide:pyrophosphate phosphoribosyltransferase (rxn02402), EC 2.4.2.19
   CO2 + PPi + Nicotinate ribonucleotide <-> 2 H+ + PRPP + Quinolinate  (cytosol)

6. Nicotinate D-ribonucleoside:orthophosphate ribosyltransferase (rxn01647), EC 2.4.2.1
   Phosphate + Nicotinate D-ribonucleoside <-> Niacin + Ribose 1-phosphate  (cytosol)

7. N-Ribosylnicotinamide:orthophosphate ribosyltransferase (rxn01646), EC 2.4.2.1
   Phosphate + N-Ribosylnicotinamide <-> Nicotinamide + Ribose 1-phosphate  (cytosol)

8. Nicotinamide amidohydrolase (rxn00938), EC 3.5.1.19
   H2O + Nicotinamide -> NH3 + Niacin  (cytosol)

9. ATP:nicotinamide-nucleotide adenylyltransferase (rxn02155), EC 2.7.7.1, 2.7.7.18
   ATP + Nicotinate ribonucleotide <-> PPi + Deamido-NAD  (cytosol)

10. Deamido-NAD+:L-glutamine amido-ligase (AMP-forming) (rxn00190), EC 6.3.5.1
   H2O + ATP + L-Glutamine + Deamido-NAD -> NAD + PPi + AMP + L-Glutamate  (cytosol)

11. Deamino-NAD+ nucleotidohydrolase (rxn02154), EC 3.6.1.9, 3.6.1.22
   H2O + Deamido-NAD -> AMP + Nicotinate ribonucleotide  (cytosol)

12. Nicotinate D-ribonucleotide phosphohydrolase (rxn02400), EC 3.1.3.5
   H2O + Nicotinate ribonucleotide -> Phosphate + H+ + Nicotinate D-ribonucleoside  (cytosol)

13. Nicotinamide ribonucleotide phosphohydrolase (rxn01670), EC 3.1.3.5
   H2O + Nicotinamide ribonucleotide -> Phosphate + H+ + N-Ribosylnicotinamide  (cytosol)

14. ATP:NAD+ 2'-phosphotransferase (rxn00077), EC 2.7.1.23
   ATP + NAD -> NADP + ADP  (cytosol)

15. L-aspartate oxidase (rxn00338), EC 1.4.3.16
   O2 + L-Aspartate -> H2O2 + H+ + Iminoaspartate  (cytosol)

16. quinolinate synthase (rxn02988), EC 2.5.1.72
   Glycerone-phosphate + Iminoaspartate -> 2 H2O + Phosphate + H+ + Quinolinate  (cytosol)